Glycerolipid metabolism in Lacticaseibacillus paracasei subsp. paracasei Lpp43
Subsystem of Lactobacillus paracasei subsp. paracasei Lpp43 (Tjmoutinho/Lactobacillus), a genome-scale metabolic model of Lacticaseibacillus paracasei subsp. paracasei Lpp43. It holds 3 reactions and 5 genes.
The model file names no subsystems; reactions are grouped by the subsystem or pathway that their identifiers have in BiGG, VMH, KEGG or MetaCyc, so a group may be only a fragment of its pathway.

1. glycerol:NAD+ 2-oxidoreductase (rxn00762_c), EC 1.1.1.6
   NAD + Glycerol <-> NADH + H+ + Glycerone  (cytosol)
   Genes: 1256212_._3_._peg_._1397 or 1256212_._3_._peg_._1397

2. ATP:glycerol 3-phosphotransferase (rxn00615_c), EC 2.7.1.30
   ATP + Glycerol <-> ADP + H+ + Glycerol-3-phosphate  (cytosol)
   Genes: 1256212_._3_._peg_._212 or 1256212_._3_._peg_._911

3. Glycerol:NAD+ oxidoreductase (rxn00763_c), EC 1.1.1.-, 1.1.1.1, 1.1.1.21
   NAD + Glycerol <-> NADH + H+ + D-Glyceraldehyde  (cytosol)
   Genes: 1256212_._3_._peg_._2580 or 1256212_._3_._peg_._572